Psychrobacter_sp_S7_bc06_testmultiplegenomes (TheMEMOLab/SalmonMicrobialGenomeAtlas_SMGA): Tryptophan metabolism
Organism: an organism or community that the file does not name
9 reactions and 13 genes.

1. Acetyl Coenzyme A C-Acetyltransferase (ACACT1r), EC 2.3.1.9
   2 Acetyl-CoA <-> Acetoacetyl-CoA + CoA  (cytosol)
   Genes: (Psychrobacter_sp._S7_bc06__testmultiplegenomes.RAST.CDS.1582 or Psychrobacter_sp._S7_bc06__testmultiplegenomes.RAST.CDS.301) or (Psychrobacter_sp._S7_bc06__testmultiplegenomes.RAST.CDS.1582 or Psychrobacter_sp._S7_bc06__testmultiplegenomes.RAST.CDS.1015 or Psychrobacter_sp._S7_bc06__testmultiplegenomes.RAST.CDS.2392 or Psychrobacter_sp._S7_bc06__testmultiplegenomes.RAST.CDS.301)

2. anthranilate synthase (ANS), EC 4.1.3.27
   chorismate + L-glutamine -> anthranilate + L-glutamate + H+ + Pyruvate  (cytosol)
   Genes: (Psychrobacter_sp._S7_bc06__testmultiplegenomes.RAST.CDS.476 or Psychrobacter_sp._S7_bc06__testmultiplegenomes.RAST.CDS.2029) and (Psychrobacter_sp._S7_bc06__testmultiplegenomes.RAST.CDS.1379 or Psychrobacter_sp._S7_bc06__testmultiplegenomes.RAST.CDS.2030)

3. anthranilate phosphoribosyltransferase (ANPRT), EC 2.4.2.18
   anthranilate + 5-Phospho-alpha-D-ribose 1-diphosphate -> Diphosphate + N-(5-Phospho-D-ribosyl)anthranilate  (cytosol)
   Genes: Psychrobacter_sp._S7_bc06__testmultiplegenomes.RAST.CDS.1380

4. phosphoribosylanthranilate isomerase (PRAI), EC 5.3.1.24
   N-(5-Phospho-D-ribosyl)anthranilate <-> 1-(2-Carboxyphenylamino)-1-deoxy-D-ribulose 5-phosphate  (cytosol)
   Genes: Psychrobacter_sp._S7_bc06__testmultiplegenomes.RAST.CDS.533

5. indole-3-glycerol-phosphate synthase (IGPS), EC 4.1.1.48
   1-(2-Carboxyphenylamino)-1-deoxy-D-ribulose 5-phosphate + H+ -> C-(3-Indolyl)-glycerol 3-phosphate + CO2 + H2O  (cytosol)
   Genes: Psychrobacter_sp._S7_bc06__testmultiplegenomes.RAST.CDS.1381

6. tryptophan synthase (indoleglycerol phosphate) (TRPS1), EC 4.2.1.20
   C-(3-Indolyl)-glycerol 3-phosphate + L-serine -> Glyceraldehyde 3-phosphate + H2O + L-tryptophan  (cytosol)
   Genes: Psychrobacter_sp._S7_bc06__testmultiplegenomes.RAST.CDS.534 and Psychrobacter_sp._S7_bc06__testmultiplegenomes.RAST.CDS.536

7. (1S,2R)-1-C-(indol-3-yl)glycerol 3-phosphate (TRPS3r)
   C-(3-Indolyl)-glycerol 3-phosphate <-> Glyceraldehyde 3-phosphate + Indole  (cytosol)
   Genes: Psychrobacter_sp._S7_bc06__testmultiplegenomes.RAST.CDS.534 and Psychrobacter_sp._S7_bc06__testmultiplegenomes.RAST.CDS.536

8. tryptophan synthase (indole) (TRPS2), EC 4.2.1.122, 4.2.1.20
   Indole + L-serine -> H2O + L-tryptophan  (cytosol)
   Genes: Psychrobacter_sp._S7_bc06__testmultiplegenomes.RAST.CDS.534 and Psychrobacter_sp._S7_bc06__testmultiplegenomes.RAST.CDS.536

9. anthranilate synthase 2 (ANS2), EC 4.1.3.27
   chorismate + Ammonium -> anthranilate + H2O + H+ + Pyruvate  (cytosol)
   Genes: (Psychrobacter_sp._S7_bc06__testmultiplegenomes.RAST.CDS.2030 or Psychrobacter_sp._S7_bc06__testmultiplegenomes.RAST.CDS.1379) and (Psychrobacter_sp._S7_bc06__testmultiplegenomes.RAST.CDS.476 or Psychrobacter_sp._S7_bc06__testmultiplegenomes.RAST.CDS.2029)

Genes: Psychrobacter_sp._S7_bc06__testmultiplegenomes.RAST.CDS.1582, Psychrobacter_sp._S7_bc06__testmultiplegenomes.RAST.CDS.301, Psychrobacter_sp._S7_bc06__testmultiplegenomes.RAST.CDS.1015, Psychrobacter_sp._S7_bc06__testmultiplegenomes.RAST.CDS.2392, Psychrobacter_sp._S7_bc06__testmultiplegenomes.RAST.CDS.1380, Psychrobacter_sp._S7_bc06__testmultiplegenomes.RAST.CDS.476, Psychrobacter_sp._S7_bc06__testmultiplegenomes.RAST.CDS.2029, Psychrobacter_sp._S7_bc06__testmultiplegenomes.RAST.CDS.1379, Psychrobacter_sp._S7_bc06__testmultiplegenomes.RAST.CDS.2030, Psychrobacter_sp._S7_bc06__testmultiplegenomes.RAST.CDS.1381, Psychrobacter_sp._S7_bc06__testmultiplegenomes.RAST.CDS.533, Psychrobacter_sp._S7_bc06__testmultiplegenomes.RAST.CDS.534, Psychrobacter_sp._S7_bc06__testmultiplegenomes.RAST.CDS.536